Pyrimidine catabolism in Staphylococcus aureus subsp aureus TCH70
Subsystem of AGORA2 Staphylococcus aureus subsp aureus TCH70, a genome-scale metabolic model of Staphylococcus aureus subsp aureus TCH70, version 2.01. It holds 10 reactions and 4 genes.

1. DCMP Deaminase, EC 3.5.4.12
   dCMP + Water + proton <-> dUMP + Ammonium  (cytosol)
   Genes: HMPREF0773_RS21865

2. 5-Nucleotidase (dUMP), EC 3.1.3.5, 3.1.3.89
   dUMP + Water -> Deoxyuridine + hydrogenphosphate  (cytosol)
   Genes: HMPREF0773_RS16210

3. 5-Nucleotidase (UMP), EC 3.1.3.5
   Water + UMP -> hydrogenphosphate + Uridine  (cytosol)
   Genes: HMPREF0773_RS16210

4. Pyrimidine-Nucleoside Phosphorylase (Uracil), EC 2.4.2.2, 2.4.2.3
   hydrogenphosphate + Uridine <-> alpha-D-Ribose 1-phosphate + uracil  (cytosol)
   Genes: HMPREF0773_RS19135

5. pyrimidine nucleoside phosphorylase cytosine, EC 2.4.2.2
   cytosine + alpha-D-Ribose 1-phosphate <-> Cytidine + hydrogenphosphate  (cytosol)
   Genes: HMPREF0773_RS19135

6. Cytidine Deaminase, EC 3.5.4.5
   Cytidine + Water + proton -> Ammonium + Uridine  (cytosol)
   Genes: HMPREF0773_RS21965

7. 5-Nucleotidase (dCMP), EC 3.1.3.5, 3.1.3.89
   dCMP + Water -> Deoxycytidine + hydrogenphosphate  (cytosol)
   Genes: HMPREF0773_RS16210

8. Deoxycytidine Deaminase, EC 3.5.4.5
   Deoxycytidine + Water + proton -> Deoxyuridine + Ammonium  (cytosol)
   Genes: HMPREF0773_RS21965

9. 5-Nucleotidase (CMP), EC 3.1.3.5, 3.1.3.91
   CMP + Water -> Cytidine + hydrogenphosphate  (cytosol)
   Genes: HMPREF0773_RS16210

10. 5-Nucleotidase (dTMP), EC 3.1.3.35, 3.1.3.5, 3.1.3.89
   dTMP + Water -> hydrogenphosphate + Thymidine  (cytosol)
   Genes: HMPREF0773_RS16210